Pathway: Pentose phosphate pathway - Streptococcus thermophilus ASCC 1275
KEGG pathway sthe00030
Organism: Streptococcus thermophilus ASCC 1275 (Prokaryotes > Bacteria > Bacilli > Streptococcus)
Projected from a reference pathway through KEGG orthologs, so not all of it need apply to this organism.
Only part of this genome's gene assignments is listed here.
Class: Metabolism > Carbohydrate metabolism

Pentose phosphate pathway (Pentose phosphate cycle) (module M00004, partly present):
Step 1: beta-D-Glucose 6-phosphate => D-Glucono-1,5-lactone 6-phosphate. Reaction R02736 or R10907.
Step 2: D-Glucono-1,5-lactone 6-phosphate => 6-Phospho-D-gluconate. Reaction R02035.
Step 3: 6-Phospho-D-gluconate => D-Ribulose 5-phosphate. Reaction R01528 or R10221.
Step 4: D-Ribulose 5-phosphate <=> D-Xylulose 5-phosphate (R01529, EC 5.1.3.1). Catalysed by ribulose-phosphate 3-epimerase: T303_09805.
Step 5: From the product of step 3: D-Ribulose 5-phosphate <=> D-Ribose 5-phosphate. D-Ribose 5-phosphate <=> D-Ribulose 5-phosphate (R01056, EC 5.3.1.6). Catalysed by ribose 5-phosphate isomerase A: T303_06460.
Step 6: D-Ribose 5-phosphate + D-Xylulose 5-phosphate <=> Sedoheptulose 7-phosphate + D-Glyceraldehyde 3-phosphate. Sedoheptulose 7-phosphate + D-Glyceraldehyde 3-phosphate <=> D-Ribose 5-phosphate + D-Xylulose 5-phosphate (R01641, EC 2.2.1.1). Catalysed by transketolase: T303_02705.
Step 7: Sedoheptulose 7-phosphate + D-Glyceraldehyde 3-phosphate <=> D-Erythrose 4-phosphate + D-Fructose 6-phosphate. Reaction R08575.
Step 8: D-Erythrose 4-phosphate + D-Xylulose 5-phosphate <=> D-Fructose 6-phosphate + D-Glyceraldehyde 3-phosphate. D-Fructose 6-phosphate + D-Glyceraldehyde 3-phosphate <=> D-Erythrose 4-phosphate + D-Xylulose 5-phosphate (R01067, EC 2.2.1.1). Catalysed by transketolase: T303_02705.
Step 9: D-Fructose 6-phosphate <=> alpha-D-Glucose 6-phosphate. alpha-D-Glucose 6-phosphate <=> D-Fructose 6-phosphate (R13199, EC 5.3.1.9). Catalysed by glucose-6-phosphate isomerase: T303_02195.
Step 10: alpha-D-Glucose 6-phosphate <=> beta-D-Glucose 6-phosphate (R02739, EC 5.3.1.9). Catalysed by glucose-6-phosphate isomerase: T303_02195.

Formaldehyde assimilation, ribulose monophosphate pathway (module M00345, partly present):
Step 1: D-Ribulose 5-phosphate + Formaldehyde <=> D-arabino-Hex-3-ulose 6-phosphate. Reaction R05338.
Step 2: D-arabino-Hex-3-ulose 6-phosphate <=> D-Fructose 6-phosphate. Reaction R05339.
Step 3: D-Fructose 6-phosphate => D-Fructose 1,6-bisphosphate. ATP + D-Fructose 6-phosphate <=> ADP + D-Fructose 1,6-bisphosphate (R00756, EC 2.7.1.11). Catalysed by 6-phosphofructokinase 1: T303_06845.
Step 4: D-Fructose 1,6-bisphosphate <=> D-Glyceraldehyde 3-phosphate. D-Fructose 1,6-bisphosphate <=> Glycerone phosphate + D-Glyceraldehyde 3-phosphate (R01068, EC 4.1.2.13). Catalysed by fructose-bisphosphate aldolase, class II: T303_00465.

Further reactions:
* D-Glyceraldehyde 3-phosphate => 3-Phospho-D-glycerate. D-Glyceraldehyde 3-phosphate + NADP+ + H2O <=> 3-Phospho-D-glycerate + NADPH + H+ (R01058, EC 1.2.1.9). Catalysed by glyceraldehyde-3-phosphate dehydrogenase (NADP+): T303_07255.
* alpha-D-Glucose 6-phosphate <=> beta-D-Fructose 6-phosphate (R02740, EC 5.3.1.9). Catalysed by glucose-6-phosphate isomerase: T303_02195.
* alpha-D-Ribose 1-phosphate <=> D-Ribose 5-phosphate (R01057, EC 5.4.2.2, 5.4.2.7). Catalysed by phosphoglucomutase: T303_05140; phosphopentomutase: T303_06455.
* 2-Deoxy-D-ribose 1-phosphate <=> 2-Deoxy-D-ribose 5-phosphate (R02749, EC 5.4.2.7). Catalysed by phosphopentomutase: T303_06455.
